fatty acid salvage in an organism or community that the file does not name
Subsystem of 2_gapfilling_blastp (AuReMe/MeneVal), a genome-scale metabolic model of an organism or community that the file does not name. It holds 4 reactions and 9 genes.

1. decanoyl-CoA dehydrogenase
   decanoyl-CoA + an oxidized electron-transfer flavoprotein + H+ -> (2E)-dec-2-enoyl-CoA + a reduced electron-transfer flavoprotein  (cytosol)
   Genes: c0371

2. Putative crotonase
   (2E)-dec-2-enoyl-CoA + H2O -> (S)-3-hydroxydecanoyl-CoA  (cytosol)
   Genes: (c5301) or (c5023) or (c4793) or (c2886)

3. (S)-Hydroxydecanoyl-CoA:NAD+ oxidoreductase
   (S)-3-hydroxydecanoyl-CoA + NAD+ -> 3-oxodecanoyl-CoA + NADH + H+  (cytosol)
   Genes: (c2886) or (c4793) or (c2467)

4. Probable 3-ketoacyl-CoA thiolase
   3-oxodecanoyl-CoA + CoA -> octanoyl-CoA + acetyl-CoA  (cytosol)
   Genes: (c2767) or (c4792) or (c2887) or (c2886) or (c4793)